De Novo Triacylglycerol Biosynthesis TG(i-20:0/i-13:0/i-16:0) (SMP0107500, PW108541)

Organism: Rattus norvegicus
Category: Metabolic

Description:
A triglyceride (TG, triacylglycerol, TAG, or triacylglyceride) is an ester derived from glycerol and three fatty acids. Triglycerides are the main constituents of body fat in humans and other animals, as well as vegetable fat. They are also present in the blood to enable the bidirectional transference of adipose fat and blood glucose from the liver, and are a major component of human skin oils (Wikipedia). De novo biosynthesis of triglycerides is also known as the phosphatidic acid pathway, and it is mainly associated with the liver and adipose tissue. All membrane-localized enzymes are coloured dark green in the image. First, dihydroxyacetone phosphate (or glycerone phosphate) from glycolysis is used by the cytosolic enzyme glycerol-3-phosphate dehydrogenase [NAD(+)] to synthesize sn-glycerol 3-phosphate. Second, the mitochondrial outer membrane enzyme glycerol-3-phosphate acyltransferase esterifies an acyl-group to the sn-1 position of sn-glycerol 3-phosphate to form 1-acyl-sn-glycerol 3-phosphate (lysophosphatidic acid or LPA). The next three steps are localized to the endoplasmic reticulum membrane. The enzyme 1-acyl-sn-glycerol-3-phosphate acyltransferase converts LPA into phosphatidic acid (1,2-diacyl-sn-glycerol 3-phosphate) by esterifying an acyl-group to the sn-2 position of the glycerol backbone. Next, magnesium-dependent phosphatidate phosphatase catalyzes the conversion of phosphatidic acid into diacylglycerol. Last, the enzyme diacylglycerol O-acyltransferase synthesizes triacylglycerol from diacylglycerol and a fatty acyl-CoA.

Steps:
1. NADH + Dihydroxyacetone phosphate + Hydrogen Ion => NAD + Glycerol 3-phosphate; catalysed by Glycerol-3-phosphate dehydrogenase [NAD(+)], cytoplasmic (Gpd1l)
2. Isoeicosanoyl-CoA + Glycerol 3-phosphate => Coenzyme A + LPA(i-20:0/0:0); catalysed by Glycerol-3-phosphate acyltransferase 2, mitochondrial (Gpat2)
3. Transport: LPA(i-20:0/0:0) [Mitochondrial Outer Membrane] => LPA(i-20:0/0:0) [Endoplasmic Reticulum Membrane]
4. LPA(i-20:0/0:0) + Isotridecanoyl-CoA => Coenzyme A + PA(i-20:0/i-13:0); catalysed by 1-acylglycerol-3-phosphate O-acyltransferase 1
5. PA(i-20:0/i-13:0) + Water => DG(i-20:0/i-13:0/0:0) + Phosphate; catalysed by Lipin 2
6. Isohexadecanoyl-CoA + DG(i-20:0/i-13:0/0:0) => Coenzyme A + TG(i-20:0/i-13:0/i-16:0); catalysed by Diacylglycerol O-acyltransferase (Dgat1)

Linked pathways:
Glycolysis via Dihydroxyacetone phosphate

Proteins:
Glycerol-3-phosphate dehydrogenase [NAD(+)] (Gpd1l, D3ZAP9); Glycerol-3-phosphate acyltransferase 2, mitochondrial (Gpat2, D3ZI76); 1-acylglycerol-3-phosphate O-acyltransferase 1; Lipin 2; Diacylglycerol O-acyltransferase 1 (Dgat1, Q9ERM3)

Metabolites:
Coenzyme A; DG(i-20:0/i-13:0/0:0); Dihydroxyacetone phosphate; Glycerol 3-phosphate; Hydrogen Ion; Isoeicosanoyl-CoA; Isohexadecanoyl-CoA; Isotridecanoyl-CoA; LPA(i-20:0/0:0); NAD; NADH; PA(i-20:0/i-13:0); Phosphate; TG(i-20:0/i-13:0/i-16:0); Water